A KEGG organism pathway
Organism: Alpha proteobacterium HIMB59 (Prokaryotes > Bacteria > Alphaproteobacteria > unclassified Pelagibacteraceae)
Genes are placed on KEGG's reference pathway by orthology. The organism may not use every step.

[Genes]
  HIMB59_00001270: serine acetyltransferase [K00640; EC 2.3.1.30]

This pathway is Exopolysaccharide biosynthesis - Alpha proteobacterium HIMB59.
KEGG pathway apc00543
Class: Metabolism > Glycan biosynthesis and metabolism
